One subsystem of allOutput (diCenzo-GC/S_meliloti_pSymA_swapping), a genome-scale metabolic model of an organism or community that the file does not name: 10 reactions and 8 genes.
The model file names no subsystems; reactions are grouped by the subsystem or pathway that their identifiers have in BiGG, VMH, KEGG or MetaCyc, so a group may be only a fragment of its pathway.

1. N6-Acetyl-LL-2,6-diaminoheptanedioate amidohydrolase, EC 3.5.1.47
   H2O + N-acetyl-LL-2,6-diaminopimelate ⇌ Acetate + LL-2,6-Diaminopimelate  (cytosol)
   Genes: smc02256 or (smc02256)

2. N-Succinyl-LL-2,6-diaminoheptanedioate amidohydrolase, EC 3.5.1.18
   H2O + N-Succinyl-L-2,6-diaminopimelate ⇌ Succinate + LL-2,6-Diaminopimelate  (cytosol)
   Genes: smc01096 or (smc01096)

3. LL-2,6-Diaminoheptanedioate 2-epimerase, EC 5.1.1.7
   LL-2,6-Diaminopimelate ⇌ meso-2,6-Diaminopimelate  (cytosol)
   Genes: smc03856 or (smc03856)

4. meso-2,6-Diaminoheptanedioate carboxy-lyase, EC 4.1.1.20
   H+ + meso-2,6-Diaminopimelate → CO2 + L-Lysine  (cytosol)
   Genes: smc00723 or (smc00723)

5. UDP-N-acetylmuramoyl-L-alanyl-D-glutamate:meso-2,6-, EC 6.3.2.13
   ATP + meso-2,6-Diaminopimelate + UDP-N-acetylmuramoyl-L-alanyl-D-glutamate → H+ + Phosphate + ADP + UDP-N-acetylmuramoyl-L-alanyl-D-gamma-glutamyl-meso-2-6-diaminopimelate  (cytosol)
   Genes: smc01861 or (smc01861)

6. UDP-N-acetylmuramoyl-L-alanyl-D-glutamyl-meso-2,6-, EC 6.3.2.10, 6.3.2.15
   ATP + Ala-Ala + UDP-N-acetylmuramoyl-L-alanyl-D-gamma-glutamyl-meso-2-6-diaminopimelate → H+ + Phosphate + ADP + UDP-N-acetylmuramoyl-L-alanyl-D-glutamyl-6-carboxy-L-lysyl-D-alanyl- D-alanine  (cytosol)
   Genes: smc01862 or smc01862

7. rxn03012, EC 3.5.99.-
   L-2-Amino-6-oxopimelate → H2O + H+ + tetrahydrodipicolinate  (cytosol)
   Genes: none (spontaneous)

8. 2,3,4,5-Tetrahydrodipicolinate:NADP+ oxidoreductase, EC 1.3.1.26
   NADP + tetrahydrodipicolinate ⇌ NADPH + H+ + Dihydrodipicolinate  (cytosol)
   Genes: smc02837 or smc02837

9. Succinyl-CoA:2,3,4,5-tetrahydropyridine-2,6-dicarboxylate, EC 2.3.1.117
   H2O + Succinyl-CoA + tetrahydrodipicolinate ⇌ CoA + N-Succinyl-L-2-amino-6-oxopimelate  (cytosol)
   Genes: smc01732 or (smc01732)

10. N-Succinyl-L-2,6-diaminoheptanedioate:2-ocoglytarate, EC 2.6.1.17
   L-Glutamate + N-Succinyl-L-2-amino-6-oxopimelate → 2-Oxoglutarate + N-Succinyl-L-2,6-diaminopimelate  (cytosol)
   Genes: unknown gene

Genes: smc00723, smc02256, smc01096, smc03856, smc01861, smc02837, smc01732, smc01862

Subsystem: Lysine biosynthesis